One subsystem of Th2_SpecificModel_matlab (HelikarLab/COMO), a genome-scale metabolic model of Homo sapiens: 10 reactions.

1. R group coenzyme a ligase
   R Total Coenzyme A + H2O → R Total + CoA + H+  (cytoplasm)
   Note: HR fatty acid metabolism - R groups = acyl groups, Rtotal, Rtotal2, Rtotal3 correspond to three possible acyl groups added to glycerol Carbon stoichiometry normalized wrt C16 R1 - C16 groups R2 - essential FA + associated derivatives R3 - non-essential, dietary FA (C18) R4 - monounsaturated FA R5 -other (C26, C24) NJ

2. R group coenzyme a ligase
   R Total 2 Coenzyme A + H2O → R Total 2 Position + CoA + H+  (cytoplasm)
   Note: HR fatty acid metabolism - R groups = acyl groups, Rtotal, Rtotal2, Rtotal3 correspond to three possible acyl groups added to glycerol Carbon stoichiometry normalized wrt C16 R1 - C16 groups R2 - essential FA + associated derivatives R3 - non-essential, dietary FA (C18) R4 - monounsaturated FA R5 -other (C26, C24) NJ

3. R group artificial flux
   3 FADH2 [mitochondrion] + 2 H+ [mitochondrion] + 2 NADPH [mitochondrion] + Eicosa-5,8,11,14,17-All-Cis-Pentaenoyl Coenzyme A [cytoplasm] → 1.25 R Group 2 Coenzyme A [cytoplasm] + 3 FAD [mitochondrion] + 2 NADP+ [mitochondrion]

4. R total flux 3 position
   R group 1 Coenzyme A + R Group 2 Coenzyme A → 2 R Total 3 Coenzyme A  (cytoplasm)

5. R group coenzyme a ligase
   R Total 3 Coenzyme A + H2O → R Total 3 Position + CoA + H+  (cytoplasm)
   Note: HR fatty acid metabolism - R groups = acyl groups, Rtotal, Rtotal2, Rtotal3 correspond to three possible acyl groups added to glycerol Carbon stoichiometry normalized wrt C16 R1 - C16 groups R2 - essential FA + associated derivatives R3 - non-essential, dietary FA (C18) R4 - monounsaturated FA R5 -other (C26, C24) NJ

6. R group to palmitate conversion
   R Total 3 Coenzyme A → Palmitoyl Coenzyme A (N-C16:0 Coenzyme A)  (cytoplasm)
   Note: cytosolic conversion of pooled FA into palmitate (so subsequent transport into mit w/ FA oxidation can occur). Since Carbon stoichiometry normalized wrt C16 ratio between Rgroupcoa and pmtcoa is 1:1 HR fatty acid metabolism - R groups = acyl groups, Rtotal, Rtotal2, Rtotal3 correspond to three possible acyl groups added to glycerol R1 - C16 groups R2 - essential FA + associated derivatives R3 - non-essential, dietary FA (C18) R4 - monounsaturated FA R5 -other (C26, C24) NJ

7. R group to palmitate conversion
   R Total Coenzyme A ⇌ 4 H+ + Palmitoyl Coenzyme A (N-C16:0 Coenzyme A)  (cytoplasm)
   Note: CONFIDENCE_LEVEL: 0; cytosolic conversion of pooled FA into palmitate (so subsequent transport into mit w/ FA oxidation can occur). Since Carbon stoichiometry normalized wrt C16 ratio between Rgroupcoa and pmtcoa is 1:1 HR fatty acid metabolism - R groups = acyl groups, Rtotal, Rtotal2, Rtotal3 correspond to three possible acyl groups added to glycerol R1 - C16 groups R2 - essential FA + associated derivatives R3 - non-essential, dietary FA (C18) R4 - monounsaturated FA R5 -other (C26, C24) NJ

8. R group to palmitate conversion
   R Total 2 Coenzyme A ⇌ 4 H+ + Palmitoyl Coenzyme A (N-C16:0 Coenzyme A)  (cytoplasm)
   Note: CONFIDENCE_LEVEL: 0; cytosolic conversion of pooled FA into palmitate (so subsequent transport into mit w/ FA oxidation can occur). Since Carbon stoichiometry normalized wrt C16 ratio between Rgroupcoa and pmtcoa is 1:1 HR fatty acid metabolism - R groups = acyl groups, Rtotal, Rtotal2, Rtotal3 correspond to three possible acyl groups added to glycerol R1 - C16 groups R2 - essential FA + associated derivatives R3 - non-essential, dietary FA (C18) R4 - monounsaturated FA R5 -other (C26, C24) NJ

9. R group to palmitate conversion
   R Total 3 Coenzyme A → Palmitoyl Coenzyme A (N-C16:0 Coenzyme A)  (mitochondrion)
   Note: cytosolic conversion of pooled FA into palmitate (so subsequent transport into mit w/ FA oxidation can occur). Since Carbon stoichiometry normalized wrt C16 ratio between Rgroupcoa and pmtcoa is 1:1 HR fatty acid metabolism - R groups = acyl groups, Rtotal, Rtotal2, Rtotal3 correspond to three possible acyl groups added to glycerol R1 - C16 groups R2 - essential FA + associated derivatives R3 - non-essential, dietary FA (C18) R4 - monounsaturated FA R5 -other (C26, C24) NJ

10. R group artificial flux
   Myristoyl Coenzyme A → 0.875 R group 1 Coenzyme A  (cytoplasm)

Subsystem: R group synthesis